PR_SR_Cellulose (itsamit/BovineGut), a genome-scale metabolic model of an organism or community that the file does not name: subsystems with one or two reactions
The model file names no subsystems; reactions are grouped by the subsystem or pathway that their identifiers have in BiGG, VMH, KEGG or MetaCyc, so a group may be only a fragment of its pathway.

1. Guanosine aminohydrolase, EC 3.5.4.15
   Guanosine + H2O + H+ ⇌ NH3 + Xanthosine  (c0sr)
   Genes: fig|6666666.1104745.peg.387
2. Guanosine aminohydrolase, EC 3.5.4.15
   Guanosine + H2O + H+ ⇌ NH3 + Xanthosine  (c0pr)
   Genes: fig|6666666.670881.peg.490
Subsystem: superpathway of purines degradation in plants

1. sn glycerol 3 phosphate ubiquinone 8 oxidoreductase, EC 1.1.5.3, 1.1.99.5
   Glycerol-3-phosphate + Ubiquinone-8 → Glycerone-phosphate + Ubiquinol-8  (c0sr)
   Genes: (fig|6666666.1104745.peg.2670) and (fig|6666666.1104745.peg.2671)
2. anaerobic glycerol 3 phosphate dehydrogenase, EC 1.1.5.3, 1.1.99.5
   Glycerol-3-phosphate + 2-Demethylmenaquinone 8 → Glycerone-phosphate + 2-Demethylmenaquinol 8  (c0sr)
   Genes: (fig|6666666.1104745.peg.2671) and (fig|6666666.1104745.peg.2670)
Subsystem: glycerol-3-phosphate to cytochrome bo oxidase electron transfer

1. D arabinose 5 phosphate aldose ketose isomerase, EC 5.3.1.13
   D-Arabinose5-phosphate ⇌ D-Ribulose5-phosphate  (c0sr)
   Genes: fig|6666666.1104745.peg.2258
2. D arabinose 5 phosphate aldose ketose isomerase, EC 5.3.1.13
   D-Arabinose5-phosphate ⇌ D-Ribulose5-phosphate  (c0pr)
   Genes: fig|6666666.670881.peg.1359
Subsystem: superpathway of (Kdo)2-lipid A biosynthesis

1. 2-Hydroxy-6-oxo-octa-2,4-dienoate acylhydrolase, EC 3.7.1.-
   2-Hydroxy-6-oxo-octa-2,4-dienoate + H2O ⇌ Propionate + Oxopent-4-enoate + H+  (c0sr)
   Genes: fig|6666666.1104745.peg.1707
2. 2-Hydroxy-6-oxo-octa-2,4-dienoate acylhydrolase, EC 3.7.1.-
   2-Hydroxy-6-oxo-octa-2,4-dienoate + H2O ⇌ Propionate + Oxopent-4-enoate + H+  (c0pr)
   Genes: fig|6666666.670881.peg.1149
Subsystem: Ethylbenzene degradation

1. diphosphate phosphohydrolase, EC 3.6.1.1
   H2O + PPi → 2 Phosphate + H+  (c0sr)
   Genes: fig|6666666.1104745.peg.2458
Subsystem: (aminomethyl)phosphonate degradation

1. ATP selenate adenylyltransferase, EC 2.7.7.4
   Selenate + ATP ⇌ Adenylylselenate + PPi + H+  (c0sr)
   Genes: fig|6666666.1104745.peg.174
2. selenophosphate L seryl tRNASec selenium transferase, EC 2.9.1.1
   Selenophosphate + L-Seryl-tRNA(Sec) + H+ ⇌ L-Selenocysteinyl-tRNA(Sec) + Phosphate  (c0sr)
   Genes: fig|6666666.1104745.peg.2122
Subsystem: Selenocompound metabolism

1. 2-deoxy-D-gluconate 3-dehydrogenase, EC 1.1.1.125
   2-Deoxy-D-gluconate + NAD ⇌ 3-Dehydro-2-deoxy-D-gluconate + NADH + H+  (c0sr)
   Genes: fig|6666666.1104745.peg.2259
2. 2-deoxy-D-gluconate 3-dehydrogenase, EC 1.1.1.125
   2-Deoxy-D-gluconate + NAD ⇌ 3-Dehydro-2-deoxy-D-gluconate + NADH + H+  (c0pr)
   Genes: fig|6666666.670881.peg.2410
Subsystem: 2-deoxy-D-glucose 6-phosphate degradation

1. UDP N acetyl D mannosamine N acetyl beta D glucosaminyldiphosphoundecaprenol beta 1 4 N acetylmannosaminyltransferase, EC 2.4.1.187
   UDP-N-acetyl-D-mannosamine + Undecaprenyl diphospho N-acetyl-glucosamine ⇌ N-Acetyl-beta-D-mannosaminyl-1,4-N-acetyl-D- glucosaminyldiphosphoundecaprenol + UDP  (c0sr)
   Genes: fig|6666666.1104745.peg.2289
2. UDP-N-acetyl-D-mannosamine:N-acetyl-beta-D-glucosaminyldiphosphoundecaprenol beta-1,4-N-acetylmannosaminyltransferase, EC 2.4.1.187
   UDP-N-acetyl-D-mannosamine + Undecaprenyl diphospho N-acetyl-glucosamine ⇌ UDP + N-Acetyl-beta-D-mannosaminyl-1,4-N-acetyl-D- glucosaminyldiphosphoundecaprenol  (c0pr)
Subsystem: poly(ribitol phosphate) wall teichoic acid biosynthesis I (B. subtilis)

1. AMP sulfite acceptor oxidoreductase adenosine 5 phosphosulfate forming, EC 1.8.99.2
   APS + FADH2 → FAD + AMP + 2 H+ + Sulfite  (c0sr)
   Genes: (fig|6666666.1104745.peg.1299) and (fig|6666666.1104745.peg.1300)
2. hydrogen-sulfide:NADP+ oxidoreductase, EC 1.8.1.2, 1.8.2.2
   3 H+ + 3 NADPH + Sulfite → H2S + 3 H2O + 3 NADP  (c0sr)
   Genes: unknown gene
Subsystem: Sulfur metabolism

1. sucrose sucrose 1 beta D fructosyltransferase, EC 2.4.1.99
   2 Sucrose ⇌ 1F-beta-D-Fructosylsucrose + D-Glucose  (c0sr)
   Genes: fig|6666666.1104745.peg.2775 or fig|6666666.1104745.peg.1015
Subsystem: fructan biosynthesis

1. glycerol transport in/out via diffusion reversible
   Glycerol [c0sr] ⇌ Glycerol [extracellular space]
   Genes: fig|6666666.1104745.peg.2675
Subsystem: glycerol degradation I

1. ATP 3 dephospho CoA 5 triphosphoribosyltransferase, EC 2.4.2.52, 2.7.8.25
   ATP + Dephospho-CoA ⇌ Adenine + 2'-(5''-triphosphoribosyl)-3'-dephospho-CoA  (c0sr)
   Genes: fig|6666666.1104745.peg.2682
2. ATP 3 dephospho CoA 5 triphosphoribosyltransferase, EC 2.4.2.52, 2.7.8.25
   ATP + Dephospho-CoA ⇌ 2'-(5''-triphosphoribosyl)-3'-dephospho-CoA + Adenine  (c0pr)
   Genes: fig|6666666.670881.peg.2380
Subsystem: citrate lyase activation

1. rxn03762, EC 2.5.1.66
   L-Arginine + Glyceraldehyde3-phosphate ⇌ L-N2-(2-Carboxyethyl)arginine + Phosphate + H+  (c0sr)
   Genes: fig|6666666.1104745.peg.2131
2. rxn03762, EC 2.5.1.66
   L-Arginine + Glyceraldehyde3-phosphate ⇌ L-N2-(2-Carboxyethyl)arginine + Phosphate + H+  (c0pr)
   Genes: fig|6666666.670881.peg.3065
Subsystem: Clavulanic acid biosynthesis

1. D-glucose transport in via proton symport
   D-Glucose [extracellular space] + H+ [extracellular space] ⇌ D-Glucose [c0sr] + H+ [c0sr]
   Genes: fig|6666666.1104745.peg.859 or fig|6666666.1104745.peg.2095 or fig|6666666.1104745.peg.820
2. D-glucose transport in via proton symport
   D-Glucose [extracellular space] + H+ [extracellular space] ⇌ D-Glucose [c0pr] + H+ [c0pr]
   Genes: fig|6666666.670881.peg.2163
Subsystem: 1,3-propanediol biosynthesis (engineered)

1. rxn06905, EC 3.7.1.-
   6-Oxo-2-hydroxy-7-(4'-chlorophenyl)-3,8,8-trichloroocta-2E,4E,7E- trienoate + H2O ⇌ 2-(4'-Chlorophenyl)-3,3-dichloropropenoate + 2-Hydroxy-3-chloropenta-2,4-dienoate + H+  (c0sr)
   Genes: fig|6666666.1104745.peg.1707
2. rxn06905, EC 3.7.1.-
   6-Oxo-2-hydroxy-7-(4'-chlorophenyl)-3,8,8-trichloroocta-2E,4E,7E- trienoate + H2O ⇌ 2-(4'-Chlorophenyl)-3,3-dichloropropenoate + 2-Hydroxy-3-chloropenta-2,4-dienoate + H+  (c0pr)
   Genes: fig|6666666.670881.peg.1149
Subsystem: DDT degradation

1. trans-3-Chloro-2-propene-1-ol:NAD+ oxidoreductase, EC 1.1.1.1
   trans-3-Chloro-2-propene-1-ol + NAD ⇌ 3-Chloroallyl aldehyde + NADH + H+  (c0sr)
   Genes: fig|6666666.1104745.peg.243
2. cis-3-Chloro-2-propene-1-ol:NAD+ oxidoreductase, EC 1.1.1.1
   cis-3-Chloro-2-propene-1-ol + NAD ⇌ cis-3-Chloroallyl aldehyde + NADH + H+  (c0sr)
   Genes: fig|6666666.1104745.peg.243
Subsystem: Chloroalkane and chloroalkene degradation

1. Farnesyl diphosphate Isopentenyl diphosphate farnesyl cistransferase, EC 2.5.1.-
   Isopentenyldiphosphate + Farnesyldiphosphate → trans,trans,cis-Geranylgeranyl diphosphate + PPi + H+  (c0sr)
   Genes: fig|6666666.1104745.peg.1134
2. Farnesyl diphosphate Isopentenyl diphosphate farnesyl cistransferase, EC 2.5.1.-
   Isopentenyldiphosphate + Farnesyldiphosphate → trans,trans,cis-Geranylgeranyl diphosphate + PPi + H+  (c0pr)
   Genes: fig|6666666.670881.peg.2392
Subsystem: rubber biosynthesis

1. galactitol-1-phosphate:NAD+ oxidoreductase, EC 1.1.1.251
   NAD + Galactitol 1-phosphate ⇌ L-Tagatose 6-phosphate + NADH  (c0sr)
   Genes: fig|6666666.1104745.peg.226 or fig|6666666.1104745.peg.192
Subsystem: galactitol degradation

1. Phosphoenolpyruvate:glycerone phosphotransferase, EC 2.7.1.121
   Glycerone + Phosphoenolpyruvate ⇌ Pyruvate + Glycerone-phosphate  (c0sr)
   Genes: fig|6666666.1104745.peg.1740 or fig|6666666.1104745.peg.1740 or fig|6666666.1104745.peg.1739 or fig|6666666.1104745.peg.1717 or fig|6666666.1104745.peg.1524 or fig|6666666.1104745.peg.1738 or fig|6666666.1104745.peg.1716
Subsystem: glycerol degradation V

1. primary_alcohol:NAD+ oxidoreductase, EC 1.1.1.1, 1.1.1.71
   1-Alcohol + NAD ⇌ RCHO + NADH + H+  (c0sr)
   Genes: fig|6666666.1104745.peg.243
2. (S)-3-Hydroxybutanoyl-CoA hydro-lyase, EC 4.2.1.-, 4.2.1.17, 4.2.1.55
   (S)-3-Hydroxybutyryl-CoA ⇌ Crotonyl-CoA + H2O  (c0sr)
   Genes: fig|6666666.1104745.peg.365
Subsystem: Fatty Acid Degradation

1. rxn11040, EC 1.1.1.343, 1.1.1.44
   6-Phospho-D-gluconate + NAD ⇌ NADH + CO2 + D-Ribulose5-phosphate  (c0sr)
   Genes: fig|6666666.1104745.peg.2705
Subsystem: heterolactic fermentation

1. CTP:N-methylethanolamine-phosphate cytidylyltransferase, EC 2.7.7.57
   N-Methylethanolamine phosphate + CTP ⇌ CDP-N-methylethanolamine + PPi  (c0sr)
   Genes: fig|6666666.1104745.peg.717
2. CTP:N-methylethanolamine-phosphate cytidylyltransferase, EC 2.7.7.57
   N-Methylethanolamine phosphate + CTP ⇌ CDP-N-methylethanolamine + PPi  (c0pr)
   Genes: fig|6666666.670881.peg.2043
Subsystem: superpathway of phospholipid biosynthesis II (plants)

1. F1 ATPase, EC 3.6.3.14, 7.1.2.2
   ADP [c0sr] + Phosphate [c0sr] + 4 H+ [extracellular space] ⇌ H2O [c0sr] + ATP [c0sr] + 3 H+ [c0sr]
   Genes: (fig|6666666.1104745.peg.17) and unknown genes and (fig|6666666.1104745.peg.16) and (fig|6666666.1104745.peg.15) and (fig|6666666.1104745.peg.18) and unknown gene and (fig|6666666.1104745.peg.19)
2. F1 ATPase, EC 3.6.3.14, 7.1.2.2
   ADP [c0pr] + Phosphate [c0pr] + 4 H+ [extracellular space] → H2O [c0pr] + ATP [c0pr] + 3 H+ [c0pr]
   Genes: unknown genes and fig|6666666.670881.peg.1261 and fig|6666666.670881.peg.1267 and unknown gene and fig|6666666.670881.peg.1265 and fig|6666666.670881.peg.1266 and fig|6666666.670881.peg.1260 and fig|6666666.670881.peg.1259 Closed in the default model.
Subsystem: ATP biosynthesis

1. S-Adenosyl-L-methionine:8-amino-7-oxononanoate aminotransferase, EC 2.6.1.62
   8-Amino-7-oxononanoate + S-Adenosyl-L-methionine ⇌ 7-8-Diaminononanoate + S-Adenosyl-4-methylthio-2-oxobutanoate  (c0sr)
   Genes: fig|6666666.1104745.peg.982
Subsystem: Biotin metabolism

1. S-adenosyl-L-methionine:uroporphyrinogen-III C-methyltransferase, EC 2.1.1.107
   S-Adenosyl-L-methionine + UroporphyrinogenIII → Precorrin 1 + S-Adenosyl-homocysteine + H+  (c0sr)
   Genes: fig|6666666.1104745.peg.1465
2. S-adenosyl-L-methionine:precorrin-1 C-methyltransferase, EC 2.1.1.107
   S-Adenosyl-L-methionine + Precorrin 1 → Precorrin 2 + S-Adenosyl-homocysteine  (c0sr)
   Genes: fig|6666666.1104745.peg.1465
Subsystem: adenosylcobalamin biosynthesis II (aerobic)

1. 2-Hydroxy-6-oxo-(2'-aminophenyl)-hexa-2,4-dienoate benzoylhydrolase, EC 3.7.1.-, 3.7.1.13
   2-Hydroxy-6-oxo-(2'-aminophenyl)-hexa-2,4-dienoate + H2O ⇌ H+ + Anthranilate + Oxopent-4-enoate  (c0sr)
   Genes: fig|6666666.1104745.peg.1707
2. 2-Hydroxy-6-oxo-(2'-aminophenyl)-hexa-2,4-dienoate benzoylhydrolase, EC 3.7.1.-, 3.7.1.13
   2-Hydroxy-6-oxo-(2'-aminophenyl)-hexa-2,4-dienoate + H2O ⇌ H+ + Anthranilate + Oxopent-4-enoate  (c0pr)
   Genes: fig|6666666.670881.peg.1149
Subsystem: Dioxin degradation

1. 3-Ketolactose galactohydrolase, EC 3.2.1.23
   3-Ketolactose + H2O ⇌ 3-Keto-beta-D-galactose + beta-D-Glucose  (c0sr)
   Genes: fig|6666666.1104745.peg.925 or fig|6666666.1104745.peg.144
2. 3-Ketolactose galactohydrolase, EC 3.2.1.23
   3-Ketolactose + H2O ⇌ 3-Keto-beta-D-galactose + beta-D-Glucose  (c0pr)
   Genes: fig|6666666.670881.peg.1600 or fig|6666666.670881.peg.78 or fig|6666666.670881.peg.1651 or fig|6666666.670881.peg.2892 or fig|6666666.670881.peg.1140 or fig|6666666.670881.peg.713 or fig|6666666.670881.peg.714 or fig|6666666.670881.peg.2010 or fig|6666666.670881.peg.1679 or fig|6666666.670881.peg.1545
Subsystem: lactose degradation II

1. geranylgeranyl diphosphate isopentenyl diphosphate transtransferase, EC 2.5.1.81
   Isopentenyldiphosphate + Geranylgeranyl diphosphate → pendp + PPi + H+  (c0sr)
   Genes: fig|6666666.1104745.peg.30 or fig|6666666.1104745.peg.2654
Subsystem: ophiobolin F biosynthesis

1. Trichloroethanol:NAD+ oxidoreductase, EC 1.1.1.1
   Chloral hydrate + NADH + H+ ⇌ Trichloroethanol + H2O + NAD  (c0sr)
   Genes: fig|6666666.1104745.peg.243
Subsystem: Metabolism of xenobiotics by cytochrome P450

1. rxn04658, EC 1.2.1.-
   N2-Acetyl-L-aminoadipyl-delta-phosphate + NADPH + H+ → N2-Acetyl-L-aminoadipate semialdehyde + NADP + Phosphate  (c0sr)
   Genes: fig|6666666.1104745.peg.569
2. rxn04658, EC 1.2.1.-
   N2-Acetyl-L-aminoadipyl-delta-phosphate + NADPH + H+ → N2-Acetyl-L-aminoadipate semialdehyde + NADP + Phosphate  (c0pr)
   Genes: fig|6666666.670881.peg.47
Subsystem: L-lysine biosynthesis V

1. 2E 6E farnesyl diphosphate lyase 3E 6E alpha farnesene forming, EC 4.2.3.46
   Farnesyldiphosphate ⇌ alpha-Farnesene + PPi + H+  (c0sr)
   Genes: fig|6666666.1104745.peg.726
2. 2E 6E farnesyl diphosphate lyase 3E 6E alpha farnesene forming, EC 4.2.3.46
   Farnesyldiphosphate ⇌ alpha-Farnesene + PPi + H+  (c0pr)
   Genes: fig|6666666.670881.peg.558
Subsystem: Sesquiterpenoid and triterpenoid biosynthesis

1. Succinate:(acceptor) oxidoreductase, EC 1.3.99.1
   Fumarate + FADH2 → FAD + Succinate + H+  (c0sr)
   Genes: (fig|6666666.1104745.peg.1577 or fig|6666666.1104745.peg.1199) and (fig|6666666.1104745.peg.1200 or fig|6666666.1104745.peg.1576) and (fig|6666666.1104745.peg.1578)
2. Succinate:(acceptor) oxidoreductase, EC 1.3.99.1
   Fumarate + FADH2 → FAD + Succinate + H+  (c0pr)
   Genes: fig|6666666.670881.peg.2548 and unknown gene and fig|6666666.670881.peg.2547
Subsystem: Carbon fixation pathways in prokaryotes

1. AMID5, EC 3.5.1.4
   Acrylamide + H2O → Acrylate + NH3  (c0sr)
   Genes: fig|6666666.1104745.peg.2684
Subsystem: Styrene degradation

1. ATP:Sedoheptulose 7-phosphate 1-phosphotransferase, EC 2.7.1.11
   ATP + Sedoheptulose7-phosphate ⇌ ADP + H+ + Sedoheptulose 1,7-bisphosphate  (c0sr)
   Genes: fig|6666666.1104745.peg.1964 or fig|6666666.1104745.peg.2114
2. ATP:Sedoheptulose 7-phosphate 1-phosphotransferase, EC 2.7.1.11
   ATP + Sedoheptulose7-phosphate ⇌ ADP + H+ + Sedoheptulose 1,7-bisphosphate  (c0pr)
   Genes: fig|6666666.670881.peg.1269 or fig|6666666.670881.peg.2978 or fig|6666666.670881.peg.2977
Subsystem: sedoheptulose bisphosphate bypass

1. 3-mercaptopyruvate:cyanide sulfurtransferase, EC 2.8.1.2
   HCN + Mercaptopyruvate ⇌ Thiocyanate + Pyruvate + H+  (c0sr)
   Genes: fig|6666666.1104745.peg.2465
Subsystem: L-cysteine degradation III

1. geranyl-diphosphate diphosphate-lyase [(3R)-linalool-forming], EC 4.2.3.26
   H2O + Geranyldiphosphate ⇌ Linalool + PPi + H+  (c0sr)
   Genes: fig|6666666.1104745.peg.948
Subsystem: Monoterpenoid biosynthesis

1. S adenosyl L methionine S adenosyl L methionine 3 amino 3 carboxypropyltransferase, EC 2.5.1.43
   3 S-Adenosyl-L-methionine → Nicotianamine + 4 H+ + 3 5-Methylthioadenosine  (c0sr)
   Genes: fig|6666666.1104745.peg.1294
2. S adenosyl L methionine S adenosyl L methionine 3 amino 3 carboxypropyltransferase, EC 2.5.1.43
   3 S-Adenosyl-L-methionine ⇌ Nicotianamine + 4 H+ + 3 5-Methylthioadenosine  (c0pr)
   Genes: fig|6666666.670881.peg.2916
Subsystem: 2'-deoxymugineic acid phytosiderophore biosynthesis

1. S 3 methyl 2 oxopentanoate NAD plus 2 oxidoreductase CoA methylbutanoylating, EC 1.2.1.-, 1.2.1.25
   3MOP + CoA + NAD → NADH + 2-Methylbutyryl-CoA + CO2  (c0sr)
   Genes: unknown gene
2. S 3 methyl 2 oxopentanoate NAD plus 2 oxidoreductase CoA methylbutanoylating, EC 1.2.1.-, 1.2.1.25
   3MOP + NAD + CoA → NADH + 2-Methylbutyryl-CoA + CO2  (c0pr)
   Genes: unknown gene
Subsystem: L-isoleucine degradation I

1. 4 methyl 2 oxopentanoate NAD plus oxidoreductase CoA mehtylpropanoylating, EC 1.2.1.25
   NAD + 4MOP + CoA → CO2 + Isovaleryl-CoA + NADH  (c0sr)
   Genes: unknown gene
2. 4 methyl 2 oxopentanoate NAD plus oxidoreductase CoA mehtylpropanoylating, EC 1.2.1.25
   4MOP + CoA + NAD → Isovaleryl-CoA + CO2 + NADH  (c0pr)
   Genes: unknown gene
Subsystem: L-leucine degradation I

1. (R)-2,3-Dihydroxy-3-methylbutanoate:NADP+ oxidoreductase (isomerizing), EC 1.1.1.86
   (2R)-2,3-dihydroxy-3-methylbutanoate + NADP ⇌ NADPH + H+ + (2S)-2-hydroxy-2-methyl-3-oxobutanoate  (c0sr)
2. ketol-acid reductoisomerase (2-Acetolactate), EC 1.1.1.86
   2-Aceto-2-hydroxybutanoate + H+ + NADPH → 2,3-Dihydroxy-3-methylvalerate + NADP  (c0pr)
   Genes: unknown gene
Subsystem: superpathway of branched chain amino acid biosynthesis

1. S ribosylhomocysteine lyase, EC 4.4.1.21
   S-Ribosylhomocysteine → Homocysteine + 4-5-dihydroxy-2-3-pentanedione  (c0pr)
   Genes: fig|6666666.670881.peg.123
Subsystem: S-adenosyl-L-methionine cycle I

1. dTDP 3 dimethylamino 3 4 6 trideoxy alpha D glucopyranose 10 deoxymethynolide 3 dimethylamino 4 6 dideoxy alpha D glucosyltransferase, EC 2.4.1.277
   dTDP-D-desosamine + 10-Deoxymethynolide ⇌ dTDP + YC-17  (c0pr)
   Genes: fig|6666666.670881.peg.1815
2. dTDP 3 dimethylamino 3 4 6 trideoxy alpha D glucopyranose narbonolide 3 dimethylamino 4 6 dideoxy alpha D glucosyltransferase, EC 2.4.1.277
   Narbonolide + dTDP-D-desosamine ⇌ Narbomycin + dTDP  (c0pr)
   Genes: fig|6666666.670881.peg.1815
Subsystem: Biosynthesis of 12-, 14- and 16-membered macrolides

1. N D 1 carboxyethyl beta alanine NAD plus oxidoreductase beta alanine forming, EC 1.5.1.26
   beta-Alanopine + H2O + NAD ⇌ beta-Alanine + NADH + Pyruvate + H+  (c0pr)
   Genes: fig|6666666.670881.peg.1348
Subsystem: pyruvate fermentation to opines

1. rxn07312, EC 2.1.1.41
   Cycloartenol + S-Adenosyl-L-methionine ⇌ S-Adenosyl-homocysteine + 24-Methylenecycloartanol + H+  (c0pr)
   Genes: fig|6666666.670881.peg.1347
2. S-Adenosyl-L-methionine:zymosterol C-methyltransferase, EC 2.1.1.41
   Zymosterol + S-Adenosyl-L-methionine ⇌ Fecosterol + S-Adenosyl-homocysteine + H+  (c0pr)
   Genes: fig|6666666.670881.peg.1347
Subsystem: Steroid biosynthesis

1. ATP:lipoate adenylyltransferase, EC 2.7.7.63
   Lipoate + ATP ⇌ Lipoyl-AMP + PPi  (c0pr)
   Genes: fig|6666666.670881.peg.2160
Subsystem: Lipoic acid metabolism

1. UDP galactose:undecaprenyl-phosphate galactose phosphotransferase, EC 2.7.8.6
   UDP-galactose + Undecaprenylphosphate ⇌ alpha-D-Galactosyl-diphosphoundecaprenol + UMP  (c0pr)
   Genes: fig|6666666.670881.peg.1453
Subsystem: succinoglycan biosynthesis

1. S Adenosyl L methionine 16 methoxy 2 3 dihydro 3 hydroxytabersonine N methyltransferase, EC 2.1.1.99
   16-Methoxy-2,3-dihydro-3-hydroxytabersonine + S-Adenosyl-L-methionine ⇌ Deacetoxyvindoline + S-Adenosyl-homocysteine + H+  (c0pr)
   Genes: fig|6666666.670881.peg.2566
Subsystem: Indole alkaloid biosynthesis

1. D-Glucose-1-phosphate phosphohydrolase, EC 3.1.3.10
   H2O + Glucose-1-phosphate → Phosphate + D-Glucose  (c0pr)
   Genes: fig|6666666.670881.peg.2917
Subsystem: glucose and glucose-1-phosphate degradation

1. Cyclohexylamine:oxygen oxidoreductase (deaminating), EC 1.4.3.12
   Cyclohexanamine + H2O + O2 ⇌ Cyclohexanone + NH3 + H2O2  (c0pr)
   Genes: fig|6666666.670881.peg.2099
Subsystem: Caprolactam degradation

1. UDP N acetyl D glucosamine undecaprenyl phosphate N acetyl D glucosamine phosphotransferase, EC 2.7.8.33
   UDP-N-acetylglucosamine + Undecaprenylphosphate ⇌ Undecaprenyl diphospho N-acetyl-glucosamine + UMP  (c0pr)
   Genes: fig|6666666.670881.peg.110
Subsystem: enterobacterial common antigen biosynthesis

1. acyl CoA sn glycerol 3 phosphate 1 O acyltransferase, EC 2.3.1.15
   Glycerol-3-phosphate + strcoa → 1-octadecanoyl-sn-glycerol 3-phosphate + CoA  (c0pr)
   Genes: unknown gene
Subsystem: superpathway of phospholipid biosynthesis I (bacteria)

1. L Aspartate 4 semialdehyde hydro lyase adding pyruvate and cyclizing, EC 4.2.1.52
   L-Aspartate4-semialdehyde + Pyruvate → Dihydrodipicolinate + 2 H2O + H+  (c0pr)
   Genes: unknown gene
Subsystem: L-lysine biosynthesis I

1. FMNH2:NAD+ oxidoreductase, EC 1.5.1.-, 1.5.1.29, 1.5.1.39
   NADH + FMN + H+ → NAD + FMNH2  (c0pr)
Subsystem: Butirosin and neomycin biosynthesis

1. L-2-amino-3-oxobutanoate decarboxylation (spontaneous)
   L-2-Amino-acetoacetate + H+ → CO2 + Aminoacetone  (c0pr)
Subsystem: aminopropanol phosphate biosynthesis II